One subsystem of Path2Models BMID000000141843, a genome-scale metabolic model of Clostridium botulinum (strain Loch Maree / Type A3): 8 reactions and 14 genes.
The model assigns no subsystems; reactions are grouped by the KEGG pathway of their KEGG reaction, so a group may be only a fragment of its pathway. Arrows are two-way because the pipeline did not curate directions.

reaction | equation | compartment | EC | gene rule | PMID
Acetyl-CoA:carbon-dioxide ligase (ADP-forming) | H(+) + malonyl-CoA(5-) + ADP + phosphate <=> acetyl-CoA(4-) + ATP + bicarbonate | intracellular | 6.4.1.2 | CLK_3067 or CLK_3068 or CLK_3069 or CLK_3071 | -
Acetyl-CoA:acetyl-CoA C-acetyltransferase | CoA + acetoacetyl-CoA(4-) <=> 2 acetyl-CoA(4-) | intracellular | 2.3.1.16, 2.3.1.9 | CLK_2598 | -
Acetoacetyl-CoA:acetate CoA-transferase | acetoacetate + acetyl-CoA(4-) <=> acetoacetyl-CoA(4-) + acetate | intracellular | 2.8.3.8 | CLK_2238 | -
ATP:propanoate phosphotransferase | ATP + propionate <=> propanoyl phosphate + ADP | intracellular | 2.7.2.1, 2.7.2.15 | CLK_1836 | -
propanoyl-CoA:phosphate propanoyltransferase | CoA + propanoyl phosphate <=> propionyl-CoA(4-) + phosphate | intracellular | 2.3.1.8, 2.3.1.n10 | CLK_1560 or CLK_1837 | -
propanoyl-CoA:formate C-propanoyltransferase | formate + propionyl-CoA(4-) <=> CoA + 2-oxobutanoate | intracellular | 2.3.1.54 | CLK_0644 or CLK_1571 or CLK_2581 or CLK_2613 | -
2-Hydroxybutyrate:NAD+ oxidoreductase | H(+) + NADH(2-) + 2-oxobutanoate <=> 2-hydroxybutyrate + NAD(+) | intracellular | 1.1.1.27 | CLK_0997 | -
Propane-1,3-diol:NAD+ 1-oxidoreductase | H(+) + NADH(2-) + propanal <=> propan-1-ol + NAD(+) | intracellular | 1.1.1.1, 1.1.1.202 | - | -

Subsystem: Propanoate metabolism